Purine metabolism in Thermotoga profunda AZM34c06
Subsystem of KBase model GCF_000828675.1, a genome-scale metabolic model of Thermotoga profunda AZM34c06. It holds 48 reactions and 29 genes.
The model file names no subsystems; reactions are grouped by the subsystem or pathway that their identifiers have in BiGG, VMH, KEGG or MetaCyc, so a group may be only a fragment of its pathway.

1. ATP:AMP phosphotransferase, EC 2.7.4.3
   ATP + AMP + H+ ⇌ 2 ADP  (cytosol)
   Genes: TSP02S_RS08055

2. 1-(5-Phospho-D-ribosyl)-5-amino-4-imidazolecarboxylate carboxy-lyase, EC 4.1.1.21
   H+ + 5'-Phosphoribosyl-4-carboxy-5-aminoimidazole → CO2 + AIR  (cytosol)
   Genes: TSP02S_RS02880 or TSP02S_RS02880

3. 2-(Formamido)-N1-(5-phosphoribosyl)acetamidine cyclo-ligase (ADP-forming), EC 6.3.3.1
   ATP + 5'-Phosphoribosylformylglycinamidine ⇌ ADP + Phosphate + H+ + AIR  (cytosol)
   Genes: TSP02S_RS02850

4. 2'-Deoxyguanosine 5'-triphosphate:oxydized-thioredoxin 2'-oxidoreductase, EC 1.17.4.2
   GTP + trdrd → H2O + dGTP + trdox  (cytosol)
   Genes: TSP02S_RS01670

5. rxn04457
   5-Hydroxy-2-oxo-4-ureido-2,5-dihydro-1H-imidazole-5-carboxylate → CO2 + (R)-Allantoin  (cytosol)

6. 5-phosphoribosylamine:diphosphate phospho-alpha-D-ribosyltransferase (glutamate-amidating), EC 2.4.2.14
   H2O + L-Glutamine + PRPP → PPi + L-Glutamate + H+ + 5-Phosphoribosylamine  (cytosol)
   Genes: TSP02S_RS02855

7. 5-Phospho-D-ribosylamine:glycine ligase (ADP-forming), EC 6.3.4.13
   ATP + Glycine + 5-Phosphoribosylamine → ADP + Phosphate + H+ + GAR  (cytosol)
   Genes: TSP02S_RS02835

8. 10-Formyltetrahydrofolate:5'-phosphoribosylglycinamide formyltransferase, EC 2.1.2.2
   10-Formyltetrahydrofolate + GAR ⇌ H+ + Tetrahydrofolate + N-Formyl-GAR  (cytosol)
   Genes: TSP02S_RS02845

9. 10-Formyltetrahydrofolate:5'-phosphoribosyl-5-amino-4-imidazolecarboxamide formyltransferase, EC 2.1.2.3
   10-Formyltetrahydrofolate + AICAR ⇌ Tetrahydrofolate + FAICAR  (cytosol)
   Genes: TSP02S_RS07795 and TSP02S_RS02840

10. IMP 1,2-hydrolase (decyclizing), EC 2.1.2.3, 3.5.4.10
   H2O + IMP ⇌ FAICAR  (cytosol)
   Genes: TSP02S_RS07795 and TSP02S_RS02840

11. 5'-Phosphoribosylformylglycinamide:L-glutamine amido-ligase (ADP-forming), EC 6.3.5.3
   H2O + ATP + L-Glutamine + N-Formyl-GAR → ADP + Phosphate + L-Glutamate + H+ + 5'-Phosphoribosylformylglycinamidine  (cytosol)
   Genes: TSP02S_RS02870 and TSP02S_RS02860 and TSP02S_RS02865

12. Adenosine 5'-monophosphate phosphohydrolase, EC 3.1.3.5
   H2O + AMP → Phosphate + Adenosine  (cytosol)
   Genes: TSP02S_RS07060 and TSP02S_RS03750

13. Adenosine ribohydrolase, EC 3.2.2.1, 3.2.2.7, 3.2.2.8
   H2O + Adenosine ⇌ D-Ribose + Adenine  (cytosol)
   Genes: TSP02S_RS06710

14. Xanthosine ribohydrolase, EC 3.2.2.1, 3.2.2.8
   H2O + Xanthosine ⇌ D-Ribose + XAN  (cytosol)
   Genes: TSP02S_RS06710

15. Inosine ribohydrolase, EC 3.2.2.1, 3.2.2.2, 3.2.2.8
   H2O + Inosine ⇌ D-Ribose + HYXN  (cytosol)
   Genes: TSP02S_RS06710

16. Guanosine ribohydrolase, EC 3.2.2.1, 3.2.2.8
   H2O + Guanosine ⇌ D-Ribose + Guanine  (cytosol)
   Genes: TSP02S_RS06710

17. guanosine:phosphate alpha-D-ribosyltransferase, EC 2.4.2.1, 2.4.2.15
   Phosphate + Guanosine ⇌ Guanine + Ribose 1-phosphate  (cytosol)
   Genes: TSP02S_RS03780

18. GMP:diphosphate 5-phospho-alpha-D-ribosyltransferase, EC 2.4.2.22, 2.4.2.7, 2.4.2.8
   PRPP + Guanine → PPi + H+ + GMP  (cytosol)
   Genes: TSP02S_RS10095

19. Guanosine 5'-monophosphate phosphohydrolase, EC 3.1.3.5
   H2O + GMP → Phosphate + Guanosine  (cytosol)
   Genes: TSP02S_RS07060 and TSP02S_RS03750

20. ATP:GMP phosphotransferase, EC 2.7.4.8
   ATP + H+ + GMP ⇌ ADP + GDP  (cytosol)
   Genes: TSP02S_RS06165

21. Deoxyguanosine:orthophosphate ribosyltransferase, EC 2.4.2.1, 2.4.2.4
   Phosphate + Deoxyguanosine ⇌ Guanine + deoxyribose-1-phosphate  (cytosol)
   Genes: TSP02S_RS03780

22. Deoxyadenosine:orthophosphate ribosyltransferase, EC 2.4.2.1
   Phosphate + Deoxyadenosine ⇌ Adenine + deoxyribose-1-phosphate  (cytosol)
   Genes: TSP02S_RS03780

23. Adenine aminohydrolase, EC 3.5.4.2
   H2O + H+ + Adenine → NH3 + HYXN  (cytosol)
   Genes: TSP02S_RS08870

24. IMP:diphosphate phospho-D-ribosyltransferase, EC 2.4.2.8
   PRPP + HYXN → PPi + H+ + IMP  (cytosol)
   Genes: TSP02S_RS10095

25. IMP:L-aspartate ligase (GDP-forming), EC 6.3.4.4
   GTP + L-Aspartate + IMP → Phosphate + GDP + 2 H+ + Adenylosuccinate  (cytosol)
   Genes: TSP02S_RS06920

26. N6-(1,2-dicarboxyethyl)AMP AMP-lyase (fumarate-forming), EC 4.3.2.2
   Adenylosuccinate ⇌ AMP + Fumarate  (cytosol)
   Genes: TSP02S_RS06925

27. 1-(5'-Phosphoribosyl)-5-amino-4-(N-succinocarboxamide)-imidazole AMP-lyase, EC 4.3.2.2
   SAICAR ⇌ H+ + Fumarate + AICAR  (cytosol)
   Genes: TSP02S_RS06925

28. Inosine 5'-monophosphate phosphohydrolase, EC 3.1.3.5, 3.1.3.99
   H2O + IMP → Phosphate + Inosine  (cytosol)
   Genes: TSP02S_RS07060 and TSP02S_RS03750

29. inosine:phosphate alpha-D-ribosyltransferase, EC 2.4.2.1, 2.4.2.15
   Phosphate + Inosine ⇌ HYXN + Ribose 1-phosphate  (cytosol)
   Genes: TSP02S_RS03780

30. Deoxyinosine:orthophosphate ribosyltransferase, EC 2.4.2.1, 2.4.2.4
   Phosphate + Deoxyinosine ⇌ HYXN + deoxyribose-1-phosphate  (cytosol)
   Genes: TSP02S_RS03780

31. Adenosine:phosphate alpha-D-ribosyltransferase, EC 2.4.2.1
   Phosphate + Adenosine ⇌ Adenine + Ribose 1-phosphate  (cytosol)
   Genes: TSP02S_RS03780

32. AMP:diphosphate phospho-D-ribosyltransferase, EC 2.4.2.7, 2.4.2.8
   PRPP + Adenine → PPi + AMP + H+  (cytosol)
   Genes: TSP02S_RS09790

33. Xanthosine:orthophosphate ribosyltransferase, EC 2.4.2.-, 2.4.2.1
   Phosphate + Xanthosine ⇌ XAN + Ribose 1-phosphate  (cytosol)
   Genes: TSP02S_RS03780

34. XMP:pyrophosphate phosphoribosyltransferase, EC 2.4.2.22, 2.4.2.8
   PRPP + XAN → PPi + H+ + XMP  (cytosol)
   Genes: TSP02S_RS10095

35. Xanthosine 5'-phosphate phosphohydrolase, EC 3.1.3.5
   H2O + XMP → Phosphate + Xanthosine  (cytosol)
   Genes: TSP02S_RS07060 and TSP02S_RS03750

36. IMP:NAD+ oxidoreductase, EC 1.1.1.205
   H2O + NAD + IMP ⇌ NADH + H+ + XMP  (cytosol)
   Genes: TSP02S_RS01840

37. Xanthosine-5'-phosphate:L-glutamine amido-ligase (AMP-forming), EC 6.3.5.2
   H2O + ATP + L-Glutamine + XMP → PPi + AMP + L-Glutamate + 3 H+ + GMP  (cytosol)

38. 1-(5-Phosphoribosyl)-5-amino-4-carboxyimidazole:L-aspartate ligase (ADP-forming), EC 6.3.2.6
   ATP + L-Aspartate + 5'-Phosphoribosyl-4-carboxy-5-aminoimidazole → ADP + Phosphate + H+ + SAICAR  (cytosol)
   Genes: TSP02S_RS02875

39. ADPribose ribophosphohydrolase, EC 3.6.1.-, 3.6.1.13, 3.6.1.21
   H2O + ADPribose → AMP + 2 H+ + ribose-5-phosphate  (cytosol)
   Genes: TSP02S_RS00940

40. ATP:GTP 3'-diphosphotransferase, EC 2.7.6.5
   ATP + GTP ⇌ AMP + 2 H+ + Guanosine 5'-triphosphate,3'-diphosphate  (cytosol)
   Genes: TSP02S_RS03630

41. ATP:carbamate phosphotransferase, EC 2.7.2.2
   ATP + CO2 + NH3 ⇌ ADP + 2 H+ + Carbamoylphosphate  (cytosol)
   Genes: TSP02S_RS02425

42. 2'-Deoxyadenosine 5'-triphosphate:oxydized-thioredoxin 2'-oxidoreductase, EC 1.17.4.2
   ATP + trdrd → H2O + dATP + trdox  (cytosol)
   Genes: TSP02S_RS01670

43. 2'-Deoxyguanosine 5'-monophosphate phosphohydrolase, EC 3.1.3.5
   H2O + dGMP → Phosphate + Deoxyguanosine  (cytosol)
   Genes: TSP02S_RS07060 and TSP02S_RS03750

44. ATP:deoxyguanosine 5'-phosphotransferase, EC 2.7.1.113
   ATP + Deoxyguanosine ⇌ ADP + H+ + dGMP  (cytosol)
   Genes: TSP02S_RS10635 and TSP02S_RS10640

45. ATP:(d)GMP phosphotransferase, EC 2.7.4.12, 2.7.4.8
   ATP + H+ + dGMP ⇌ ADP + dGDP  (cytosol)
   Genes: TSP02S_RS06165

46. ATP:deoxyadenosine 5'-phosphotransferase, EC 2.7.1.76
   ATP + Deoxyadenosine ⇌ ADP + H+ + dAMP  (cytosol)
   Genes: TSP02S_RS10635 and TSP02S_RS10640

47. ATP:dAMP phosphotransferase, EC 2.7.4.11, 2.7.4.3
   ATP + H+ + dAMP ⇌ ADP + dADP  (cytosol)
   Genes: TSP02S_RS08055

48. 2'-Deoxyadenosine 5'-monophosphate phosphohydrolase, EC 3.1.3.5
   H2O + dAMP → Phosphate + Deoxyadenosine  (cytosol)
   Genes: TSP02S_RS07060 and TSP02S_RS03750

Genes: TSP02S_RS10095, TSP02S_RS03780, TSP02S_RS06925, TSP02S_RS08055, TSP02S_RS08870, TSP02S_RS07060, TSP02S_RS03750, TSP02S_RS02880, TSP02S_RS01670, TSP02S_RS10635, TSP02S_RS10640, TSP02S_RS06710, TSP02S_RS09790, TSP02S_RS02855, TSP02S_RS06920, TSP02S_RS06165, TSP02S_RS02875, TSP02S_RS07795, TSP02S_RS02840, TSP02S_RS00940, TSP02S_RS02835, TSP02S_RS03630, TSP02S_RS02850, TSP02S_RS01840, TSP02S_RS02870, TSP02S_RS02860, TSP02S_RS02865, TSP02S_RS02425, TSP02S_RS02845